One subsystem of AGORA2 Helicobacter pylori GAM80Ai, a genome-scale metabolic model of Helicobacter pylori GAM80Ai, version 2.01: 213 reactions.
Reactions are grouped by the subsystem they have in other AGORA2 strains.

1. 7-Aminoclonazepam diffusion extracellular to periplasm
   7-Aminoclonazepam [extracellular] <=> 7-Aminoclonazepam [periplasm]

2. 7-Aminoclonazepam transport, reversible, hypothetical reaction, periplasmatic
   7-Aminoclonazepam [periplasm] <=> 7-Aminoclonazepam [cytoplasm]

3. acetoacetate diffusion extracellular to periplasm
   Acetoacetate [extracellular] <=> Acetoacetate [periplasm]

4. Acetoacetate Transport via Proton Symport, periplasmatic
   Acetoacetate [periplasm] + proton [periplasm] <=> Acetoacetate [cytoplasm] + proton [cytoplasm]

5. acetate diffusion extracellular to periplasm
   Acetate [extracellular] <=> Acetate [periplasm]

6. acetate transporter, periplasmatic
   Acetate [periplasm] <=> Acetate [cytoplasm]

7. Adenosylcobalamin diffusion extracellular to periplasm
   Adenosylcobalamin [extracellular] <=> Adenosylcobalamin [periplasm]

8. Adenosylcobalamin transport via ABC system, periplasmatic
   Adenosylcobalamin [periplasm] + ATP [cytoplasm] + Water [cytoplasm] => Adenosylcobalamin [cytoplasm] + ADP [cytoplasm] + proton [cytoplasm] + hydrogenphosphate [cytoplasm]

9. 2-Oxoglutarate diffusion extracellular to periplasm
   2-Oxoglutarate [extracellular] <=> 2-Oxoglutarate [periplasm]

10. 2-oxoglutarate reversible transport via symport, periplasmatic
   2-Oxoglutarate [periplasm] + proton [periplasm] <=> 2-Oxoglutarate [cytoplasm] + proton [cytoplasm]

11. L-alanyl-L-aspartate diffusion extracellular to periplasm
   L-alanyl-L-aspartate [extracellular] <=> L-alanyl-L-aspartate [periplasm]

12. L-alanyl-L-aspartate transport via ABC system, periplasmatic
   L-alanyl-L-aspartate [periplasm] + ATP [cytoplasm] + Water [cytoplasm] => ADP [cytoplasm] + L-alanyl-L-aspartate [cytoplasm] + proton [cytoplasm] + hydrogenphosphate [cytoplasm]

13. L-alanyl-L-glutamine diffusion extracellular to periplasm
   L-alanyl-L-glutamine [extracellular] <=> L-alanyl-L-glutamine [periplasm]

14. L-alanyl-L-glutamine transport via ABC system, periplasmatic
   L-alanyl-L-glutamine [periplasm] + ATP [cytoplasm] + Water [cytoplasm] => ADP [cytoplasm] + L-alanyl-L-glutamine [cytoplasm] + proton [cytoplasm] + hydrogenphosphate [cytoplasm]

15. L-alanyl-L-glutamate diffusion extracellular to periplasm
   L-alanyl-L-glutamate [extracellular] <=> L-alanyl-L-glutamate [periplasm]

16. L-alanyl-L-glutamate transport via ABC system, periplasmatic
   L-alanyl-L-glutamate [periplasm] + ATP [cytoplasm] + Water [cytoplasm] => ADP [cytoplasm] + L-alanyl-L-glutamate [cytoplasm] + proton [cytoplasm] + hydrogenphosphate [cytoplasm]

17. L-alanylglycine diffusion extracellular to periplasm
   L-alanylglycine [extracellular] <=> L-alanylglycine [periplasm]

18. L-alanylglycine transport via ABC system, periplasmatic
   L-alanylglycine [periplasm] + ATP [cytoplasm] + Water [cytoplasm] => ADP [cytoplasm] + L-alanylglycine [cytoplasm] + proton [cytoplasm] + hydrogenphosphate [cytoplasm]

19. L-alanyl-L-histidine diffusion extracellular to periplasm
   L-alanyl-L-histidine [extracellular] <=> L-alanyl-L-histidine [periplasm]

20. L-alanyl-L-histidine transport via ABC system, periplasmatic
   L-alanyl-L-histidine [periplasm] + ATP [cytoplasm] + Water [cytoplasm] => ADP [cytoplasm] + L-alanyl-L-histidine [cytoplasm] + proton [cytoplasm] + hydrogenphosphate [cytoplasm]

21. L-alanyl-L-leucine diffusion extracellular to periplasm
   L-alanyl-L-leucine [extracellular] <=> L-alanyl-L-leucine [periplasm]

22. L-alanyl-L-leucine transport via ABC system, periplasmatic
   L-alanyl-L-leucine [periplasm] + ATP [cytoplasm] + Water [cytoplasm] => ADP [cytoplasm] + L-alanyl-L-leucine [cytoplasm] + proton [cytoplasm] + hydrogenphosphate [cytoplasm]

23. L-alanyl-L-threonine diffusion extracellular to periplasm
   L-alanyl-L-threonine [extracellular] <=> L-alanyl-L-threonine [periplasm]

24. L-alanyl-L-threonine transport via ABC system, periplasmatic
   L-alanyl-L-threonine [periplasm] + ATP [cytoplasm] + Water [cytoplasm] => ADP [cytoplasm] + L-alanyl-L-threonine [cytoplasm] + proton [cytoplasm] + hydrogenphosphate [cytoplasm]

25. L-alanine diffusion extracellular to periplasm
   L-alanine [extracellular] <=> L-alanine [periplasm]

26. L-Alanine Reversible Transport via Proton Symport, periplasmatic
   L-alanine [periplasm] + proton [periplasm] <=> L-alanine [cytoplasm] + proton [cytoplasm]

27. 7-Amino Nitrozepam diffusion extracellular to periplasm
   7-Amino Nitrozepam [extracellular] <=> 7-Amino Nitrozepam [periplasm]

28. 7-Amino Nitrozepam transport, reversible, hypothetical reaction, periplasmatic
   7-Amino Nitrozepam [periplasm] <=> 7-Amino Nitrozepam [cytoplasm]

29. D-Arabinose diffusion extracellular to periplasm
   D-Arabinose [extracellular] <=> D-Arabinose [periplasm]

30. D-Arabinose transport via proton symport, periplasmatic
   D-Arabinose [periplasm] + proton [periplasm] <=> D-Arabinose [cytoplasm] + proton [cytoplasm]

31. L-arginine diffusion extracellular to periplasm
   L-arginine [extracellular] <=> L-arginine [periplasm]

32. L arginine transport in via proton symport, periplasmatic
   L-arginine [periplasm] + proton [periplasm] => L-arginine [cytoplasm] + proton [cytoplasm]

33. L-asparagine diffusion extracellular to periplasm
   L-asparagine [extracellular] <=> L-asparagine [periplasm]

34. L-asparagine reversible transport via proton symport, periplasmatic
   L-asparagine [periplasm] + proton [periplasm] <=> L-asparagine [cytoplasm] + proton [cytoplasm]

35. L-aspartate diffusion extracellular to periplasm
   L-aspartate [extracellular] <=> L-aspartate [periplasm]

36. L-aspartate reversible transport via proton symport, periplasmatic
   L-aspartate [periplasm] + proton [periplasm] <=> L-aspartate [cytoplasm] + proton [cytoplasm]

37. Biotin diffusion extracellular to periplasm
   Biotin [extracellular] <=> Biotin [periplasm]

38. butyrate diffusion extracellular to periplasm
   Butyrate [extracellular] <=> Butyrate [periplasm]

39. Butyrate Transport via Proton Symport, Reversible, periplasmatic
   Butyrate [periplasm] + proton [periplasm] <=> Butyrate [cytoplasm] + proton [cytoplasm]

40. Benzamide transport via proton symport, periplasm
   Benzamide [periplasm] + proton [periplasm] <=> Benzamide [cytoplasm] + proton [cytoplasm]

41. beta-glucuronidase reaction product export Benzoate, periplasmatic
   benzoate [cytoplasm] => benzoate [periplasm]

42. benzoate diffusion extracellular to periplasm
   benzoate [extracellular] <=> benzoate [periplasm]

43. chenodeoxycholate diffusion extracellular to periplasm
   chenodeoxycholate [extracellular] <=> chenodeoxycholate [periplasm]

44. calcium(2+) diffusion extracellular to periplasm, EC 3.6.3.8
   calcium(2+) [extracellular] <=> calcium(2+) [periplasm]

45. Calcium transport via proton antiport, irreversible, periplasmatic
   calcium(2+) [periplasm] + proton [cytoplasm] => calcium(2+) [cytoplasm] + proton [periplasm]

46. L-cysteinylglycine diffusion extracellular to periplasm
   L-cysteinylglycine [extracellular] <=> L-cysteinylglycine [periplasm]

47. L-cysteinylglycine transport via ABC system, periplasmatic
   ATP [cytoplasm] + L-cysteinylglycine [periplasm] + Water [cytoplasm] => ADP [cytoplasm] + L-cysteinylglycine [cytoplasm] + proton [cytoplasm] + hydrogenphosphate [cytoplasm]

48. Chloramphenicol diffusion extracellular to periplasm
   Chloramphenicol [extracellular] <=> Chloramphenicol [periplasm]

49. Chloramphenicol transport, reversible, hypothetical reaction, periplasmatic
   Chloramphenicol [periplasm] <=> Chloramphenicol [cytoplasm]

50. Cholate diffusion extracellular to periplasm
   Cholate [extracellular] <=> Cholate [periplasm]

51. Chloride diffusion extracellular to periplasm
   Chloride [extracellular] <=> Chloride [periplasm]

52. Major Facilitator(MFS) TCDB:2.A.1.14.6, periplasmatic
   Chloride [periplasm] <=> Chloride [cytoplasm]

53. carbon dioxide diffusion extracellular to periplasm
   Carbon dioxide [extracellular] <=> Carbon dioxide [periplasm]

54. CO2 Transporter via Diffusion, periplasmatic
   Carbon dioxide [periplasm] <=> Carbon dioxide [cytoplasm]

55. Co2+ diffusion extracellular to periplasm
   Co2+ [extracellular] <=> Co2+ [periplasm]

56. cobalt transport in/out via permease (no H+), periplasmatic
   Co2+ [cytoplasm] <=> Co2+ [periplasm]

57. Cu2+ diffusion extracellular to periplasm
   Cu2+ [extracellular] <=> Cu2+ [periplasm]

58. Copper transport via ABC system, periplasmatic
   ATP [cytoplasm] + Cu2+ [periplasm] + Water [cytoplasm] => ADP [cytoplasm] + Cu2+ [cytoplasm] + proton [cytoplasm] + hydrogenphosphate [cytoplasm]

59. L-cysteine diffusion extracellular to periplasm
   L-cysteine [extracellular] <=> L-cysteine [periplasm]

60. L-cysteine reversible transport via proton symport, periplasmatic
   L-cysteine [periplasm] + proton [periplasm] <=> L-cysteine [cytoplasm] + proton [cytoplasm]

61. Clonazepam diffusion extracellular to periplasm
   Clonazepam [extracellular] <=> Clonazepam [periplasm]

62. Clonazepam transport, reversible, hypothetical reaction, periplasmatic
   Clonazepam [periplasm] <=> Clonazepam [cytoplasm]

63. deoxycholic acid diffusion extracellular to periplasm
   deoxycholic acid [extracellular] <=> deoxycholic acid [periplasm]

64. glycochenodeoxycholate diffusion extracellular to periplasm
   glycochenodeoxycholate [extracellular] <=> glycochenodeoxycholate [periplasm]

65. Fe2+ diffusion extracellular to periplasm
   Fe2+ [extracellular] <=> Fe2+ [periplasm]

66. iron (II) transport via ABC system, periplasmatic
   ATP [cytoplasm] + Fe2+ [periplasm] + Water [cytoplasm] => ADP [cytoplasm] + Fe2+ [cytoplasm] + proton [cytoplasm] + hydrogenphosphate [cytoplasm]

67. Fe3+ diffusion extracellular to periplasm
   Fe3+ [extracellular] <=> Fe3+ [periplasm]

68. iron (III) transport via ABC system, periplasmatic, EC 3.6.3.30
   ATP [cytoplasm] + Fe3+ [periplasm] + Water [cytoplasm] => ADP [cytoplasm] + Fe3+ [cytoplasm] + proton [cytoplasm] + hydrogenphosphate [cytoplasm]

69. Folate diffusion extracellular to periplasm
   Folate [extracellular] <=> Folate [periplasm]

70. FOLt, periplasmatic
   Folate [periplasm] + proton [periplasm] <=> Folate [cytoplasm] + proton [cytoplasm]

71. Fumarate diffusion extracellular to periplasm
   Fumarate [extracellular] <=> Fumarate [periplasm]

72. fumarate reversible transport via symport, periplasmatic
   Fumarate [periplasm] + proton [periplasm] <=> Fumarate [cytoplasm] + proton [cytoplasm]

73. D-Galactose diffusion extracellular to periplasm
   D-Galactose [extracellular] <=> D-Galactose [periplasm]

74. D-Galactose Transport via Proton Symport, periplasmatic
   D-Galactose [periplasm] + 2 proton [periplasm] <=> D-Galactose [cytoplasm] + 2 proton [cytoplasm]

75. Glycocholate diffusion extracellular to periplasm
   glycocholate [extracellular] <=> glycocholate [periplasm]

76. D-gluconate diffusion extracellular to periplasm
   D-gluconate [extracellular] <=> D-gluconate [periplasm]

77. D-gluconate transport via proton symport, reversible, periplasmatic
   D-gluconate [periplasm] + proton [periplasm] <=> D-gluconate [cytoplasm] + proton [cytoplasm]

78. D-glucose diffusion extracellular to periplasm
   D-glucose [extracellular] <=> D-glucose [periplasm]

79. D-glucose transport in via proton symport, periplasmatic
   D-glucose [periplasm] + proton [periplasm] => D-glucose [cytoplasm] + proton [cytoplasm]

80. L-glutamine diffusion extracellular to periplasm
   L-glutamine [extracellular] <=> L-glutamine [periplasm]

81. L-glutamate diffusion extracellular to periplasm
   L-glutamate [extracellular] <=> L-glutamate [periplasm]

82. Na+/glutamate symport (reversible), periplasmatic
   L-glutamate [periplasm] + Sodium [periplasm] <=> L-glutamate [cytoplasm] + Sodium [cytoplasm]

83. Glycyl-L-asparagine diffusion extracellular to periplasm
   Glycyl-L-asparagine [extracellular] <=> Glycyl-L-asparagine [periplasm]

84. Glycyl-L-asparagine transport via ABC system, periplasmatic
   ATP [cytoplasm] + Glycyl-L-asparagine [periplasm] + Water [cytoplasm] => ADP [cytoplasm] + Glycyl-L-asparagine [cytoplasm] + proton [cytoplasm] + hydrogenphosphate [cytoplasm]

85. Glycyl-L-aspartate diffusion extracellular to periplasm
   Glycyl-L-aspartate [extracellular] <=> Glycyl-L-aspartate [periplasm]

86. Glycyl-L-aspartate transport via ABC system, periplasmatic
   ATP [cytoplasm] + Glycyl-L-aspartate [periplasm] + Water [cytoplasm] => ADP [cytoplasm] + Glycyl-L-aspartate [cytoplasm] + proton [cytoplasm] + hydrogenphosphate [cytoplasm]

87. glycine betaine diffusion extracellular to periplasm
   glycine betaine [extracellular] <=> glycine betaine [periplasm]

88. Glycine betaine transport via ABC system, periplasmatic
   ATP [cytoplasm] + glycine betaine [periplasm] + Water [cytoplasm] => ADP [cytoplasm] + glycine betaine [cytoplasm] + proton [cytoplasm] + hydrogenphosphate [cytoplasm]

89. Gly-Cys diffusion extracellular to periplasm
   Gly-Cys [extracellular] <=> Gly-Cys [periplasm]

90. Gly-Cys ABC transporter, periplasmatic
   ATP [cytoplasm] + Gly-Cys [periplasm] + Water [cytoplasm] => ADP [cytoplasm] + Gly-Cys [cytoplasm] + proton [cytoplasm] + hydrogenphosphate [cytoplasm]

91. Glycerol diffusion extracellular to periplasm
   Glycerol [extracellular] <=> Glycerol [periplasm]

92. Glycerol Transport via Channel, periplasmatic
   Glycerol [cytoplasm] <=> Glycerol [periplasm]

93. Glycyl-L-glutamine diffusion extracellular to periplasm
   Glycyl-L-glutamine [extracellular] <=> Glycyl-L-glutamine [periplasm]

94. Glycyl-L-glutamine transport via ABC system, periplasmatic
   ATP [cytoplasm] + Glycyl-L-glutamine [periplasm] + Water [cytoplasm] => ADP [cytoplasm] + Glycyl-L-glutamine [cytoplasm] + proton [cytoplasm] + hydrogenphosphate [cytoplasm]

95. Glycyl-L-glutamate diffusion extracellular to periplasm
   Glycyl-L-glutamate [extracellular] <=> Glycyl-L-glutamate [periplasm]

96. Glycyl-L-glutamate transport via ABC system, periplasmatic
   ATP [cytoplasm] + Glycyl-L-glutamate [periplasm] + Water [cytoplasm] => ADP [cytoplasm] + Glycyl-L-glutamate [cytoplasm] + proton [cytoplasm] + hydrogenphosphate [cytoplasm]

97. Glycylleucine diffusion extracellular to periplasm
   Glycylleucine [extracellular] <=> Glycylleucine [periplasm]

98. Transport of Glycylleucine by the Apical Pept1 Amino Acid Transporters, periplasmatic
   Glycylleucine [periplasm] + proton [periplasm] => Glycylleucine [cytoplasm] + proton [cytoplasm]

99. Glycyl-L-methionine diffusion extracellular to periplasm
   Glycyl-L-methionine [extracellular] <=> Glycyl-L-methionine [periplasm]

100. Glycyl-L-methionine transport via ABC system, periplasmatic
   ATP [cytoplasm] + Glycyl-L-methionine [periplasm] + Water [cytoplasm] => ADP [cytoplasm] + Glycyl-L-methionine [cytoplasm] + proton [cytoplasm] + hydrogenphosphate [cytoplasm]

101. Glycylphenylalanine diffusion extracellular to periplasm
   Glycylphenylalanine [extracellular] <=> Glycylphenylalanine [periplasm]

102. Glycyl-L-phenylalanine transport via ABC system, periplasmatic
   ATP [cytoplasm] + Glycylphenylalanine [periplasm] + Water [cytoplasm] => ADP [cytoplasm] + Glycylphenylalanine [cytoplasm] + proton [cytoplasm] + hydrogenphosphate [cytoplasm]

103. Glycylproline diffusion extracellular to periplasm
   Glycylproline [extracellular] <=> Glycylproline [periplasm]

104. Glycyl-L-proline transport via ABC system, periplasmatic
   ATP [cytoplasm] + Glycylproline [periplasm] + Water [cytoplasm] => ADP [cytoplasm] + Glycylproline [cytoplasm] + proton [cytoplasm] + hydrogenphosphate [cytoplasm]

105. Glycyl-L-tyrosine diffusion extracellular to periplasm
   Glycyl-L-tyrosine [extracellular] <=> Glycyl-L-tyrosine [periplasm]

106. Glycyl-L-tyrosine transport via ABC system, periplasmatic
   ATP [cytoplasm] + Glycyl-L-tyrosine [periplasm] + Water [cytoplasm] => ADP [cytoplasm] + Glycyl-L-tyrosine [cytoplasm] + proton [cytoplasm] + hydrogenphosphate [cytoplasm]

107. Glycine diffusion extracellular to periplasm
   Glycine [extracellular] <=> Glycine [periplasm]

108. Water diffusion extracellular to periplasm
   Water [extracellular] <=> Water [periplasm]

109. H2O Transport via Diffusion, periplasmatic
   Water [periplasm] <=> Water [cytoplasm]

110. Hydrogen sulfide diffusion extracellular to periplasm
   Hydrogen sulfide [extracellular] <=> Hydrogen sulfide [periplasm]

111. h2s transport (diffusion), periplasmatic
   Hydrogen sulfide [periplasm] <=> Hydrogen sulfide [cytoplasm]

112. L-histidine diffusion extracellular to periplasm
   L-histidine [extracellular] <=> L-histidine [periplasm]

113. L-histidine reversible transport via proton symport, periplasmatic
   proton [periplasm] + L-histidine [periplasm] <=> proton [cytoplasm] + L-histidine [cytoplasm]

114. Hypoxanthine diffusion extracellular to periplasm
   Hypoxanthine [extracellular] <=> Hypoxanthine [periplasm]

115. Hypoxanthine Transport, periplasmatic
   Hypoxanthine [periplasm] <=> Hypoxanthine [cytoplasm]

116. proton diffusion extracellular to periplasm
   proton [extracellular] <=> proton [periplasm]

117. L-isoleucine diffusion extracellular to periplasm
   L-isoleucine [extracellular] <=> L-isoleucine [periplasm]

118. L-isoleucine reversible transport via proton symport, periplasmatic
   proton [periplasm] + L-isoleucine [periplasm] <=> proton [cytoplasm] + L-isoleucine [cytoplasm]

119. potassium diffusion extracellular to periplasm
   potassium [extracellular] <=> potassium [periplasm]

120. potassium transport via uniport reversible (facilitated diffusion), periplasmatic
   potassium [periplasm] <=> potassium [cytoplasm]

121. ZN2t4, periplasmatic
   proton [periplasm] + potassium [periplasm] + Zinc [cytoplasm] <=> proton [cytoplasm] + potassium [cytoplasm] + Zinc [periplasm]

122. Zinc diffusion extracellular to periplasm
   Zinc [extracellular] <=> Zinc [periplasm]

123. L-lactate diffusion extracellular to periplasm
   L-lactate [extracellular] <=> L-lactate [periplasm]

124. L-Lactate Reversible Transport via Proton Symport, periplasmatic
   proton [periplasm] + L-lactate [periplasm] <=> proton [cytoplasm] + L-lactate [cytoplasm]

125. L-leucine diffusion extracellular to periplasm
   L-leucine [extracellular] <=> L-leucine [periplasm]

126. L-leucine reversible transport via proton symport, periplasmatic
   proton [periplasm] + L-leucine [periplasm] <=> proton [cytoplasm] + L-leucine [cytoplasm]

127. L-lysine diffusion extracellular to periplasm
   L-lysine [extracellular] <=> L-lysine [periplasm]

128. L-lysine transport out via proton antiport (cytoplasm to extracellular), periplasmatic
   proton [periplasm] + L-lysine [cytoplasm] => proton [cytoplasm] + L-lysine [periplasm]

129. Glycodeoxycholic Acid diffusion extracellular to periplasm
   Glycodeoxycholic Acid [extracellular] <=> Glycodeoxycholic Acid [periplasm]

130. (S)-malate(2-) diffusion extracellular to periplasm
   L-malate [extracellular] <=> L-malate [periplasm]

131. na1[c]/malate symporter, periplasmatic
   L-malate [periplasm] + Sodium [periplasm] <=> L-malate [cytoplasm] + Sodium [cytoplasm]

132. L-malate reversible transport via proton symport, periplasmatic
   proton [periplasm] + L-malate [periplasm] <=> proton [cytoplasm] + L-malate [cytoplasm]

133. L-methionyl-L-alanine diffusion extracellular to periplasm
   L-methionyl-L-alanine [extracellular] <=> L-methionyl-L-alanine [periplasm]

134. L-methionyl-L-alanine transport via ABC system, periplasmatic
   ATP [cytoplasm] + Water [cytoplasm] + L-methionyl-L-alanine [periplasm] => ADP [cytoplasm] + proton [cytoplasm] + L-methionyl-L-alanine [cytoplasm] + hydrogenphosphate [cytoplasm]

135. L-methionine-R-sulfoxide diffusion extracellular to periplasm
   L-methionine-R-sulfoxide [extracellular] <=> L-methionine-R-sulfoxide [periplasm]

136. L-methionine R-oxide transport via ABC system, periplasmatic
   ATP [cytoplasm] + Water [cytoplasm] + L-methionine-R-sulfoxide [periplasm] => ADP [cytoplasm] + proton [cytoplasm] + L-methionine-R-sulfoxide [cytoplasm] + hydrogenphosphate [cytoplasm]

137. L-Methionine Sulfoxide diffusion extracellular to periplasm
   L-Methionine Sulfoxide [extracellular] <=> L-Methionine Sulfoxide [periplasm]

138. L-methionine S-oxide transport via ABC system, periplasmatic
   ATP [cytoplasm] + Water [cytoplasm] + L-Methionine Sulfoxide [periplasm] => ADP [cytoplasm] + proton [cytoplasm] + L-Methionine Sulfoxide [cytoplasm] + hydrogenphosphate [cytoplasm]

139. D-Methionine diffusion extracellular to periplasm
   D-Methionine [extracellular] <=> D-Methionine [periplasm]

140. D-methionine transport via ABC system, periplasmatic
   ATP [cytoplasm] + Water [cytoplasm] + D-Methionine [periplasm] => ADP [cytoplasm] + proton [cytoplasm] + D-Methionine [cytoplasm] + hydrogenphosphate [cytoplasm]

141. L-methionine diffusion extracellular to periplasm
   L-methionine [extracellular] <=> L-methionine [periplasm]

142. L-methionine transport via ABC system, periplasmatic
   ATP [cytoplasm] + Water [cytoplasm] + L-methionine [periplasm] => ADP [cytoplasm] + proton [cytoplasm] + L-methionine [cytoplasm] + hydrogenphosphate [cytoplasm]

143. magnesium diffusion extracellular to periplasm
   magnesium [extracellular] <=> magnesium [periplasm]

144. magnesium transport via ABC system, periplasmatic
   ATP [cytoplasm] + Water [cytoplasm] + magnesium [periplasm] => ADP [cytoplasm] + proton [cytoplasm] + magnesium [cytoplasm] + hydrogenphosphate [cytoplasm]

145. magnesium transport in/out via permease (no H+), periplasmatic
   magnesium [cytoplasm] <=> magnesium [periplasm]

146. Menaquinone Secretion/ Uptake (Menaquinone 8), periplasmatic
   Menaquinone 8 [cytoplasm] <=> Menaquinone 8 [periplasm]

147. Menaquinone 8 diffusion extracellular to periplasm
   Menaquinone 8 [extracellular] <=> Menaquinone 8 [periplasm]

148. Mn2+ diffusion extracellular to periplasm
   Mn2+ [extracellular] <=> Mn2+ [periplasm]

149. manganese transport in via proton symport, periplasmatic
   proton [periplasm] + Mn2+ [periplasm] => proton [cytoplasm] + Mn2+ [cytoplasm]

150. Sodium diffusion extracellular to periplasm
   Sodium [extracellular] <=> Sodium [periplasm]

151. nark, periplasmatic
   Nitrite [cytoplasm] => Nitrite [periplasm]

152. Nitrite diffusion extracellular to periplasm
   Nitrite [extracellular] <=> Nitrite [periplasm]

153. sodium transport out via proton antiport, periplasmatic
   proton [periplasm] + Sodium [cytoplasm] => proton [cytoplasm] + Sodium [periplasm]

154. Nicotinamide transport by proton symport reversible, periplasmatic
   proton [cytoplasm] + Nicotinamide [cytoplasm] <=> proton [periplasm] + Nicotinamide [periplasm]

155. Nicotinamide diffusion extracellular to periplasm
   Nicotinamide [extracellular] <=> Nicotinamide [periplasm]

156. Nitrosochloramphenicol diffusion extracellular to periplasm
   Nitrosochloramphenicol [extracellular] <=> Nitrosochloramphenicol [periplasm]

157. Nitrosochloramphenicol transport, reversible, hypothetical reaction, periplasmatic
   Nitrosochloramphenicol [periplasm] <=> Nitrosochloramphenicol [cytoplasm]

158. Transport of Ammonium ion, periplasmatic
   Ammonium [periplasm] <=> Ammonium [cytoplasm]

159. Ammonium diffusion extracellular to periplasm
   Ammonium [extracellular] <=> Ammonium [periplasm]

160. nickel diffusion extracellular to periplasm
   nickel [extracellular] <=> nickel [periplasm]

161. nickel transport via ABC system, periplasmatic
   ATP [cytoplasm] + Water [cytoplasm] + nickel [periplasm] => ADP [cytoplasm] + proton [cytoplasm] + nickel [cytoplasm] + hydrogenphosphate [cytoplasm]

162. Nitrazepam, Benzalin, Neozepam diffusion extracellular to periplasm
   Nitrazepam, Benzalin, Neozepam [extracellular] <=> Nitrazepam, Benzalin, Neozepam [periplasm]

163. Nitrazepam transport, reversible, hypothetical reaction, periplasmatic
   Nitrazepam, Benzalin, Neozepam [periplasm] <=> Nitrazepam, Benzalin, Neozepam [cytoplasm]

164. O2 transport in via diffusion, periplasmatic
   O2 [periplasm] => O2 [cytoplasm]

165. O2 diffusion extracellular to periplasm
   O2 [extracellular] <=> O2 [periplasm]

166. Protoheme diffusion extracellular to periplasm
   Protoheme [extracellular] <=> Protoheme [periplasm]

167. Heme transport via ABC system, periplasmatic
   ATP [cytoplasm] + Water [cytoplasm] + Protoheme [periplasm] => ADP [cytoplasm] + proton [cytoplasm] + Protoheme [cytoplasm] + hydrogenphosphate [cytoplasm]

168. L-phenylalanine diffusion extracellular to periplasm
   L-phenylalanine [extracellular] <=> L-phenylalanine [periplasm]

169. L-phenylalanine reversible transport via proton symport, periplasmatic
   proton [periplasm] + L-phenylalanine [periplasm] <=> proton [cytoplasm] + L-phenylalanine [cytoplasm]

170. Pimelate diffusion extracellular to periplasm
   Pimelate [extracellular] <=> Pimelate [periplasm]

171. pimelate transport via diffusion, reversible, periplasmatic
   Pimelate [periplasm] <=> Pimelate [cytoplasm]

172. Transport of Orthophosphate, periplasmatic
   proton [periplasm] + hydrogenphosphate [periplasm] <=> proton [cytoplasm] + hydrogenphosphate [cytoplasm]

173. hydrogenphosphate diffusion extracellular to periplasm
   hydrogenphosphate [extracellular] <=> hydrogenphosphate [periplasm]

174. (R)-Pantothenate diffusion extracellular to periplasm
   (R)-Pantothenate [extracellular] <=> (R)-Pantothenate [periplasm]

175. Pantothenate sodium symporter, periplasmatic
   Sodium [periplasm] + (R)-Pantothenate [periplasm] => Sodium [cytoplasm] + (R)-Pantothenate [cytoplasm]

176. Diphosphate export via proton symport, periplasmatic
   proton [cytoplasm] + Diphosphate [cytoplasm] => proton [periplasm] + Diphosphate [periplasm]

177. Diphosphate diffusion extracellular to periplasm
   Diphosphate [extracellular] <=> Diphosphate [periplasm]

178. L-proline diffusion extracellular to periplasm
   L-proline [extracellular] <=> L-proline [periplasm]

179. Transport of Proline via Pat4, periplasmatic
   L-proline [periplasm] <=> L-proline [cytoplasm]

180. L-proline transport via ABC system, periplasmatic
   ATP [cytoplasm] + Water [cytoplasm] + L-proline [periplasm] => ADP [cytoplasm] + proton [cytoplasm] + hydrogenphosphate [cytoplasm] + L-proline [cytoplasm]

181. L proline transport in via proton symport, periplasmatic
   proton [periplasm] + L-proline [periplasm] => proton [cytoplasm] + L-proline [cytoplasm]

182. Na+/Proline-L Symporter, periplasmatic
   Sodium [periplasm] + L-proline [periplasm] => Sodium [cytoplasm] + L-proline [cytoplasm]

183. Putrescine diffusion extracellular to periplasm
   Putrescine [extracellular] <=> Putrescine [periplasm]

184. putrescine transport in via proton symport, periplasmatic
   proton [periplasm] + Putrescine [periplasm] => proton [cytoplasm] + Putrescine [cytoplasm]

185. Pyridoxine diffusion extracellular to periplasm
   Pyridoxine [extracellular] <=> Pyridoxine [periplasm]

186. Pyridoxine transport via ECF transporter, periplasmatic
   ATP [cytoplasm] + Water [cytoplasm] + Pyridoxine [periplasm] => ADP [cytoplasm] + proton [cytoplasm] + hydrogenphosphate [cytoplasm] + Pyridoxine [cytoplasm]

187. Pyridoxal diffusion extracellular to periplasm
   Pyridoxal [extracellular] <=> Pyridoxal [periplasm]

188. Pyridoxal transport via ECF transporter, periplasmatic
   ATP [cytoplasm] + Water [cytoplasm] + Pyridoxal [periplasm] => ADP [cytoplasm] + proton [cytoplasm] + hydrogenphosphate [cytoplasm] + Pyridoxal [cytoplasm]

189. pyruvate diffusion extracellular to periplasm
   Pyruvate [extracellular] <=> Pyruvate [periplasm]

190. Transport of Pyruvate Reversible via Proton Symport, periplasmatic
   proton [periplasm] + Pyruvate [periplasm] <=> proton [cytoplasm] + Pyruvate [cytoplasm]

191. Riboflavin diffusion extracellular to periplasm
   Riboflavin [extracellular] <=> Riboflavin [periplasm]

192. riboflavin transport in via proton symport reversible, periplasmatic
   proton [periplasm] + Riboflavin [periplasm] <=> proton [cytoplasm] + Riboflavin [cytoplasm]

193. L-serine diffusion extracellular to periplasm
   L-serine [extracellular] <=> L-serine [periplasm]

194. Major Facilitator (Mfs) Tcdb:2.A.18.8.1, periplasmatic
   proton [periplasm] + L-serine [periplasm] => proton [cytoplasm] + L-serine [cytoplasm]

195. Major Facilitator (Mfs) Tcdb:2.A.1.44.1, periplasmatic
   L-serine [periplasm] <=> L-serine [cytoplasm]

196. sulfate diffusion extracellular to periplasm
   sulfate [extracellular] <=> sulfate [periplasm]

197. sulfate transport in via proton symport, periplasmatic
   proton [periplasm] + sulfate [periplasm] <=> proton [cytoplasm] + sulfate [cytoplasm]

198. Spermidine diffusion extracellular to periplasm
   Spermidine [extracellular] <=> Spermidine [periplasm]

199. spermidine transport via ABC system, periplasmatic, EC 3.6.3.31
   ATP [cytoplasm] + Water [cytoplasm] + Spermidine [periplasm] => ADP [cytoplasm] + proton [cytoplasm] + hydrogenphosphate [cytoplasm] + Spermidine [cytoplasm]

200. Succinate diffusion extracellular to periplasm
   Succinate [extracellular] <=> Succinate [periplasm]

201. succinate transport via proton symport, periplasmatic
   proton [periplasm] + Succinate [periplasm] <=> proton [cytoplasm] + Succinate [cytoplasm]

202. Taurine diffusion extracellular to periplasm
   Taurine [extracellular] <=> Taurine [periplasm]

203. Taurocholate diffusion extracellular to periplasm
   taurocholate [extracellular] <=> taurocholate [periplasm]

204. taurochenodeoxycholate diffusion extracellular to periplasm
   taurochenodeoxycholate [extracellular] <=> taurochenodeoxycholate [periplasm]

205. Taurodeoxycholic acid diffusion extracellular to periplasm
   Taurodeoxycholic acid [extracellular] <=> Taurodeoxycholic acid [periplasm]

206. Thiamin diffusion extracellular to periplasm
   Thiamin [extracellular] <=> Thiamin [periplasm]

207. Thiamine Transport in via Proton Antiport, periplasmatic
   proton [cytoplasm] + Thiamin [periplasm] <=> proton [periplasm] + Thiamin [cytoplasm]

208. Thymidine diffusion extracellular to periplasm
   Thymidine [extracellular] <=> Thymidine [periplasm]

209. Thymidine Transport in via Proton Symport Reversible, periplasmatic
   proton [periplasm] + Thymidine [periplasm] <=> proton [cytoplasm] + Thymidine [cytoplasm]

210. Urea diffusion extracellular to periplasm
   Urea [extracellular] <=> Urea [periplasm]

211. Urea Transport via Facilitate Diffusion, periplasmatic
   Urea [periplasm] <=> Urea [cytoplasm]

212. L-valine diffusion extracellular to periplasm
   L-valine [extracellular] <=> L-valine [periplasm]

213. L-valine reversible transport via proton symport, periplasmatic
   proton [periplasm] + L-valine [periplasm] <=> proton [cytoplasm] + L-valine [cytoplasm]

Subsystem: Transport, periplasmatic